Pathway: Biosynthesis of secondary metabolites - Mycobacterium tuberculosis variant bovis BCG ATCC 35743 (part 3 of 3)
KEGG pathway mbx01110
Organism: Mycobacterium tuberculosis variant bovis BCG ATCC 35743 (Prokaryotes > Bacteria > Actinomycetota > Mycobacterium)
Projected from a reference pathway through KEGG orthologs, so not all of it need apply to this organism.
Only part of this genome's gene assignments is listed here.

Further reactions:
  sn-Glycerol 3-phosphate <=> Glycerone phosphate. sn-Glycerol 3-phosphate + FAD <=> Glycerone phosphate + FADH2 (R00848, EC 1.1.5.3). Catalysed by glycerol-3-phosphate dehydrogenase: BCGT_2072, BCGT_3164.
  sn-Glycerol 3-phosphate <=> 1-Acyl-sn-glycerol 3-phosphate. sn-Glycerol 3-phosphate + Acyl-CoA <=> 1-Acyl-sn-glycerol 3-phosphate + CoA (R00851, EC 2.3.1.15). Catalysed by glycerol-3-phosphate O-acyltransferase: BCGT_1378, BCGT_2313.
  D-Ribulose 5-phosphate <=> D-Xylulose 5-phosphate (R01529, EC 5.1.3.1). Catalysed by ribulose-phosphate 3-epimerase: BCGT_1242.
  2-Polyprenyl-6-methoxy-1,4-benzoquinone <=> 2-Polyprenyl-3-methyl-6-methoxy-1,4-benzoquinone. 2-Polyprenyl-6-methoxy-1,4-benzoquinone + S-Adenosyl-L-methionine <=> 2-Polyprenyl-3-methyl-6-methoxy-1,4-benzoquinone + S-Adenosyl-L-homocysteine (R08774). Catalysed by demethylmenaquinone methyltransferase / 2-methoxy-6-polyprenyl-1,4-benzoquinol methylase: BCGT_0341.
  D-Fructose 6-phosphate <=> D-Fructose 1,6-bisphosphate. ATP + D-Fructose 6-phosphate <=> ADP + D-Fructose 1,6-bisphosphate (R00756, EC 2.7.1.11). Catalysed by 6-phosphofructokinase 2: BCGT_1848; ATP-dependent phosphofructokinase / diphosphate-dependent phosphofructokinase: BCGT_2853.
  D-Fructose 1,6-bisphosphate <=> Glycerone phosphate + D-Glyceraldehyde 3-phosphate (R01068, EC 4.1.2.13). Catalysed by fructose-bisphosphate aldolase, class II: BCGT_0132.
  D-Glyceraldehyde 3-phosphate <=> Glycerone phosphate (R01015, EC 5.3.1.1). Catalysed by triosephosphate isomerase (TIM): BCGT_1268.
  D-Glyceraldehyde 3-phosphate <=> 3-Phospho-D-glyceroyl phosphate. D-Glyceraldehyde 3-phosphate + Orthophosphate + NAD+ <=> 3-Phospho-D-glyceroyl phosphate + NADH + H+ (R01061, EC 1.2.1.12). Catalysed by glyceraldehyde 3-phosphate dehydrogenase (phosphorylating): BCGT_1266.
  D-Glyceraldehyde 3-phosphate + D-Fructose 6-phosphate <=> D-Erythrose 4-phosphate + D-Xylulose 5-phosphate. D-Fructose 6-phosphate + D-Glyceraldehyde 3-phosphate <=> D-Erythrose 4-phosphate + D-Xylulose 5-phosphate (R01067, EC 2.2.1.1). Catalysed by transketolase: BCGT_1283.
  D-Glyceraldehyde 3-phosphate + Sedoheptulose 7-phosphate <=> D-Xylulose 5-phosphate + D-Ribose 5-phosphate. Sedoheptulose 7-phosphate + D-Glyceraldehyde 3-phosphate <=> D-Ribose 5-phosphate + D-Xylulose 5-phosphate (R01641, EC 2.2.1.1). Catalysed by transketolase: BCGT_1283.
  D-Ribose 5-phosphate <=> 5-Phospho-alpha-D-ribose 1-diphosphate. ATP + D-Ribose 5-phosphate <=> AMP + 5-Phospho-alpha-D-ribose 1-diphosphate (R01049, EC 2.7.6.1). Catalysed by ribose-phosphate pyrophosphokinase: BCGT_0830.
  D-Ribose 5-phosphate <=> D-Ribulose 5-phosphate (R01056, EC 5.3.1.6). Catalysed by ribose 5-phosphate isomerase B: BCGT_2298.
  D-Glyceraldehyde 3-phosphate + Sedoheptulose 7-phosphate <=> D-Erythrose 4-phosphate + D-Fructose 6-phosphate. Sedoheptulose 7-phosphate + D-Glyceraldehyde 3-phosphate <=> D-Erythrose 4-phosphate + D-Fructose 6-phosphate (R08575, EC 2.2.1.2). Catalysed by transaldolase: BCGT_1282.
  D-Fructose 6-phosphate <=> D-Fructose 1,6-bisphosphate. D-Fructose 1,6-bisphosphate + H2O <=> D-Fructose 6-phosphate + Orthophosphate (R00762, EC 3.1.3.11). Catalysed by fructose-1,6-bisphosphatase II: BCGT_0928.
  D-Fructose 6-phosphate <=> D-Fructose 1,6-bisphosphate. Diphosphate + D-Fructose 6-phosphate <=> Orthophosphate + D-Fructose 1,6-bisphosphate (R00764, EC 2.7.1.90). Catalysed by ATP-dependent phosphofructokinase / diphosphate-dependent phosphofructokinase: BCGT_2853.
  2-Oxoadipate <=> Glutaryl-CoA. 2-Oxoadipate + CoA + NAD+ <=> Glutaryl-CoA + CO2 + NADH + H+ (R01933, EC 1.2.1.-). Catalysed by dihydrolipoyl dehydrogenase: BCGT_0236.
  Glutaryl-CoA <=> Crotonoyl-CoA. Glutaryl-CoA + Electron-transferring flavoprotein <=> Crotonoyl-CoA + Reduced electron-transferring flavoprotein + CO2 (R02488, EC 1.3.8.6). Catalysed by glutaryl-CoA dehydrogenase: BCGT_0170.
  Cephalosporin C <=> (7R)-7-(5-Carboxy-5-oxopentanoyl)aminocephalosporinate. Cephalosporin C + H2O + Oxygen <=> (7R)-7-(5-Carboxy-5-oxopentanoyl)aminocephalosporinate + Ammonia + Hydrogen peroxide (R07400, EC 1.4.3.3). Catalysed by D-amino-acid oxidase: BCGT_1736.
  Indole <=> L-Tryptophan. L-Serine + Indole <=> L-Tryptophan + H2O (R00674, EC 4.2.1.20). Catalysed by tryptophan synthase alpha chain: BCGT_1427; tryptophan synthase beta chain: BCGT_1426.
  L-Arginine <=> L-Citrulline. L-Arginine + H2O <=> L-Citrulline + Ammonia (R00552, EC 3.5.3.6). Catalysed by arginine deiminase: BCGT_0817.
  Propanoyl-CoA <=> (S)-Methylmalonyl-CoA. ATP + Propanoyl-CoA + HCO3- <=> ADP + Orthophosphate + (S)-Methylmalonyl-CoA (R01859, EC 6.4.1.3). Catalysed by acetyl-CoA/propionyl-CoA/long-chain acyl-CoA carboxylase, biotin carboxylase, biotin carboxyl carrier protein: BCGT_3149; acetyl-CoA/propionyl-CoA carboxylase carboxyl transferase subunit: BCGT_2070; propionyl-CoA/long-chain acyl-CoA carboxylase carboxyl transferase subunit: BCGT_3145; acyl-CoA carboxylase epsilon subunit: BCGT_3146.
  Prephenate <=> 3-(4-Hydroxyphenyl)pyruvate. Prephenate + NAD+ <=> 3-(4-Hydroxyphenyl)pyruvate + CO2 + NADH + H+ (R01728, EC 1.3.1.12). Catalysed by prephenate dehydrogenase: BCGT_3616.
  Isocitrate <=> Oxalosuccinate. Isocitrate + NADP+ <=> Oxalosuccinate + NADPH + H+ (R01899, EC 1.1.1.42). Catalysed by isocitrate dehydrogenase: BCGT_3205, BCGT_3859.
  Oxalosuccinate <=> 2-Oxoglutarate. Oxalosuccinate <=> 2-Oxoglutarate + CO2 (R00268, EC 1.1.1.42). Catalysed by isocitrate dehydrogenase: BCGT_3205, BCGT_3859.
  (S)-Malate <=> Oxaloacetate. (S)-Malate + Quinone <=> Oxaloacetate + Hydroquinone (R00361, EC 1.1.5.4). Catalysed by malate dehydrogenase (quinone): BCGT_2684.
  (S)-Malate <=> Fumarate. (S)-Malate <=> Fumarate + H2O (R01082, EC 4.2.1.2). Catalysed by fumarate hydratase, class II: BCGT_0927.
  D-Glucose 1-phosphate <=> alpha-D-Glucose 6-phosphate (R00959, EC 5.4.2.2). Catalysed by phosphoglucomutase: BCGT_2918.
  alpha-D-Glucose 6-phosphate <=> beta-D-Glucose 6-phosphate (R02739, EC 5.3.1.9). Catalysed by glucose-6-phosphate isomerase: BCGT_0756.
  beta-D-Glucose 6-phosphate <=> D-Glucono-1,5-lactone 6-phosphate. beta-D-Glucose 6-phosphate + NADP+ <=> D-Glucono-1,5-lactone 6-phosphate + NADPH + H+ (R02736, EC 1.1.1.363, 1.1.1.49). Catalysed by glucose-6-phosphate 1-dehydrogenase: BCGT_0949, BCGT_1281.
  D-Glucono-1,5-lactone 6-phosphate <=> 6-Phospho-D-gluconate. D-Glucono-1,5-lactone 6-phosphate + H2O <=> 6-Phospho-D-gluconate (R02035, EC 3.1.1.31). Catalysed by 6-phosphogluconolactonase: BCGT_1279.
  beta-D-Glucose 6-phosphate <=> D-Glucono-1,5-lactone 6-phosphate. beta-D-Glucose 6-phosphate + NAD+ <=> D-Glucono-1,5-lactone 6-phosphate + NADH + H+ (R10907, EC 1.1.1.363). Catalysed by glucose-6-phosphate 1-dehydrogenase: BCGT_0949, BCGT_1281.
  alpha-D-Glucose 6-phosphate <=> beta-D-Fructose 6-phosphate (R02740, EC 5.3.1.9). Catalysed by glucose-6-phosphate isomerase: BCGT_0756.
  alpha-D-Glucose 6-phosphate <=> D-Fructose 6-phosphate (R13199, EC 5.3.1.9). Catalysed by glucose-6-phosphate isomerase: BCGT_0756.
  D-Glucose 1-phosphate <=> D-Glucose 6-phosphate (R08639, EC 5.4.2.2). Catalysed by phosphoglucomutase: BCGT_2918.
  D-Glucose 6-phosphate <=> D-Glucose. ATP + D-Glucose <=> ADP + D-Glucose 6-phosphate (R00299, EC 2.7.1.2). Catalysed by glucokinase: BCGT_0439.
  D-Glucose 6-phosphate <=> D-Fructose 6-phosphate (R00771, EC 5.3.1.9). Catalysed by glucose-6-phosphate isomerase: BCGT_0756.
  D-Glucose 6-phosphate <=> 1D-myo-Inositol 3-phosphate (R07324, EC 5.5.1.4). Catalysed by myo-inositol-1-phosphate synthase: BCGT_3838.
  1D-myo-Inositol 3-phosphate <=> myo-Inositol. 1D-myo-Inositol 3-phosphate + H2O <=> myo-Inositol + Orthophosphate (R01187, EC 3.1.3.25). Catalysed by myo-inositol-1(or 4)-monophosphatase: BCGT_1418, BCGT_2533.
  Starch <=> D-Glucose 1-phosphate. Starch + Orthophosphate <=> Amylose + D-Glucose 1-phosphate (R02111, EC 2.4.1.1). Catalysed by glycogen phosphorylase: BCGT_1163; 4-alpha-glucanotransferase: BCGT_1611.
  Starch <=> Maltose + Dextrin. Starch <=> Dextrin + Maltose (R02112, EC 3.2.1.1). Catalysed by maltose alpha-D-glucosyltransferase / alpha-amylase: BCGT_3926.
  Maltodextrin <=> Maltose. Maltodextrin + H2O <=> Maltose (R11262, EC 3.2.1.1). Catalysed by maltose alpha-D-glucosyltransferase / alpha-amylase: BCGT_3926.
  alpha,alpha-Trehalose <=> D-Glucose. alpha,alpha-Trehalose + H2O <=> 2 D-Glucose (R00010, EC 3.2.1.28). Catalysed by alpha,alpha-trehalase: BCGT_1820; alpha,alpha-trehalase: BCGT_2231.
  L-Homoserine <=> O-Succinyl-L-homoserine. Succinyl-CoA + L-Homoserine <=> CoA + O-Succinyl-L-homoserine (R01777, EC 2.3.1.46). Catalysed by homoserine O-acetyltransferase/O-succinyltransferase: BCGT_3208.
  O-Succinyl-L-homoserine <=> Succinate + L-Cystathionine. O-Succinyl-L-homoserine + L-Cysteine <=> L-Cystathionine + Succinate (R03260, EC 2.5.1.48). Catalysed by cystathionine gamma-synthase: BCGT_0898.
  Succinate <=> Succinyl-CoA. ATP + Succinate + CoA <=> ADP + Orthophosphate + Succinyl-CoA (R00405, EC 6.2.1.5). Catalysed by succinyl-CoA synthetase alpha subunit: BCGT_0765; succinyl-CoA synthetase beta subunit: BCGT_0764.
  Succinate <=> Fumarate. Quinone + Succinate <=> Hydroquinone + Fumarate (R02164, EC 1.3.5.1). Catalysed by succinate dehydrogenase flavoprotein subunit: BCGT_0013, BCGT_3182; succinate dehydrogenase iron-sulfur subunit: BCGT_0012, BCGT_3183; succinate dehydrogenase cytochrome b subunit: BCGT_3180; succinate dehydrogenase membrane anchor subunit: BCGT_3181; succinate dehydrogenase flavoprotein subunit: BCGT_1380; succinate dehydrogenase iron-sulfur subunit: BCGT_1381; succinate dehydrogenase subunit D: BCGT_1382.
  L-Threonine <=> 2-Oxobutanoate. L-Threonine <=> 2-Oxobutanoate + Ammonia (R00996, EC 4.3.1.19). Catalysed by threonine dehydratase: BCGT_1387.
  beta-Citronellol <=> (R)-(+)-Citronellal. beta-Citronellol + NAD+ <=> (R)-(+)-Citronellal + NADH + H+ (R10125, EC 1.1.1.-). Catalysed by citronellol/citronellal dehydrogenase: BCGT_3091.
  Penicillin <=> Penicilloic acid. Penicillin + H2O <=> Penicilloic acid (R06363, EC 3.5.2.6). Catalysed by beta-lactamase class A: BCGT_1892.
  Fe-coproporphyrin III <=> Coproporphyrin III. Fe-coproporphyrin III + 2 H+ <=> Coproporphyrin III + Fe2+ (R11329, EC 4.99.1.9). Catalysed by protoporphyrin/coproporphyrin ferrochelatase: BCGT_1323.
  Aminofructose 6-phosphate <=> Iminoerythrose 4-phosphate. Aminofructose 6-phosphate + D-Ribose 5-phosphate <=> Iminoerythrose 4-phosphate + Sedoheptulose 7-phosphate (R06590, EC 2.2.1.1). Catalysed by transketolase: BCGT_1283.
  AMP <=> ADP. ATP + AMP <=> 2 ADP (R00127, EC 2.7.4.3). Catalysed by adenylate kinase: BCGT_0527.
  IMP <=> 1-(5'-Phosphoribosyl)-5-formamido-4-imidazolecarboxamide. IMP + H2O <=> 1-(5'-Phosphoribosyl)-5-formamido-4-imidazolecarboxamide (R01127, EC 3.5.4.10). Catalysed by phosphoribosylaminoimidazolecarboxamide formyltransferase / IMP cyclohydrolase: BCGT_0769.
  IMP <=> Xanthosine 5'-phosphate. IMP + NAD+ + H2O <=> Xanthosine 5'-phosphate + NADH + H+ (R01130, EC 1.1.1.205). Catalysed by IMP dehydrogenase: BCGT_3282, BCGT_3283.
  Xanthosine 5'-phosphate <=> Xanthine. Xanthosine 5'-phosphate + Diphosphate <=> Xanthine + 5-Phospho-alpha-D-ribose 1-diphosphate (R02142, EC 2.4.2.8). Catalysed by hypoxanthine phosphoribosyltransferase: BCGT_3483.
  Xanthosine <=> Xanthine. Xanthosine + H2O <=> Xanthine + D-Ribose (R02143, EC 3.2.2.1). Catalysed by purine nucleosidase: BCGT_3265.
  Xanthosine <=> Xanthine. Xanthosine + Orthophosphate <=> Xanthine + alpha-D-Ribose 1-phosphate (R02297, EC 2.4.2.1). Catalysed by purine-nucleoside phosphorylase: BCGT_3169.
  Sulfate <=> Adenylyl sulfate. ATP + Sulfate <=> Diphosphate + Adenylyl sulfate (R00529, EC 2.7.7.4). Catalysed by bifunctional enzyme CysN/CysC: BCGT_1118; sulfate adenylyltransferase subunit 2: BCGT_1117.
  L-Asparagine <=> L-Aspartate. ATP + L-Aspartate + L-Glutamine + H2O <=> AMP + Diphosphate + L-Asparagine + L-Glutamate (R00578, EC 6.3.5.4). Catalysed by asparagine synthase (glutamine-hydrolysing): BCGT_2019.
  Ethanol <=> Acetaldehyde. Ethanol + NADP+ <=> Acetaldehyde + NADPH + H+ (R00746, EC 1.1.1.2). Catalysed by alcohol dehydrogenase (NADP+): BCGT_2892.
  Ethanol <=> Acetaldehyde. Ethanol + NAD+ <=> Acetaldehyde + NADH + H+ (R00754, EC 1.1.1.1). Catalysed by alcohol dehydrogenase: BCGT_1360; S-(hydroxymethyl)glutathione dehydrogenase / alcohol dehydrogenase: BCGT_0562; alcohol dehydrogenase, propanol-preferring: BCGT_1694.
  5-Phosphoribosylamine <=> 5-Phospho-alpha-D-ribose 1-diphosphate. 5-Phosphoribosylamine + Diphosphate + L-Glutamate <=> L-Glutamine + 5-Phospho-alpha-D-ribose 1-diphosphate + H2O (R01072, EC 2.4.2.14). Catalysed by amidophosphoribosyltransferase: BCGT_0608.
  L-Leucine <=> 4-Methyl-2-oxopentanoate. L-Leucine + 2-Oxoglutarate <=> 4-Methyl-2-oxopentanoate + L-Glutamate (R01090, EC 2.6.1.42). Catalysed by branched-chain amino acid aminotransferase: BCGT_2027.
  Butanoyl-CoA <=> Crotonoyl-CoA. Butanoyl-CoA + FAD <=> FADH2 + Crotonoyl-CoA (R01175, EC 1.3.8.7). Catalysed by acyl-CoA dehydrogenase: BCGT_0789, BCGT_2994, BCGT_3932, BCGT_3955, BCGT_4033.
  beta-D-Glucose <=> beta-D-Glucose 6-phosphate. ATP + beta-D-Glucose <=> ADP + beta-D-Glucose 6-phosphate (R01600, EC 2.7.1.2). Catalysed by glucokinase: BCGT_0439.
  beta-D-Glucose <=> beta-D-Glucose 6-phosphate. Polyphosphate + beta-D-Glucose <=> Polyphosphate + beta-D-Glucose 6-phosphate (R02187, EC 2.7.1.63). Catalysed by polyphosphate glucokinase: BCGT_2534.
  Apo-[acyl-carrier protein] <=> Acyl-carrier protein. CoA + Apo-[acyl-carrier protein] <=> Adenosine 3',5'-bisphosphate + Acyl-carrier protein (R01625, EC 2.7.8.7). Catalysed by holo-[acyl-carrier protein] synthase: BCGT_2361; enterobactin synthetase component D / holo-[acyl-carrier protein] synthase: BCGT_2625.
  alpha-D-Glucose <=> alpha-D-Glucose 6-phosphate. ATP + alpha-D-Glucose <=> ADP + alpha-D-Glucose 6-phosphate (R01786, EC 2.7.1.2). Catalysed by glucokinase: BCGT_0439.
  (S)-3-Hydroxybutanoyl-CoA <=> Acetoacetyl-CoA. (S)-3-Hydroxybutanoyl-CoA + NAD+ <=> Acetoacetyl-CoA + NADH + H+ (R01975, EC 1.1.1.35). Catalysed by 3-hydroxyacyl-CoA dehydrogenase / enoyl-CoA hydratase / 3-hydroxybutyryl-CoA epimerase: BCGT_0665.
  alpha-D-Glucose <=> alpha-D-Glucose 6-phosphate. Polyphosphate + alpha-D-Glucose <=> Polyphosphate + alpha-D-Glucose 6-phosphate (R02189, EC 2.7.1.63). Catalysed by polyphosphate glucokinase: BCGT_2534.
  N-Acetylornithine <=> N-Acetyl-L-glutamate 5-semialdehyde. N-Acetylornithine + 2-Oxoglutarate <=> N-Acetyl-L-glutamate 5-semialdehyde + L-Glutamate (R02283, EC 2.6.1.11). Catalysed by acetylornithine/N-succinyldiaminopimelate aminotransferase: BCGT_1470.
  Prunasin <=> Mandelonitrile. Prunasin + H2O <=> Mandelonitrile + D-Glucose (R02558, EC 3.2.1.21). Catalysed by beta-glucosidase: BCGT_3985.
  Long-chain acyl-CoA <=> Long-chain alcohol. Long-chain acyl-CoA + 2 NADPH + 2 H+ <=> Long-chain alcohol + 2 NADP+ + CoA (R10104, EC 1.2.1.84). Catalysed by alcohol-forming fatty acyl-CoA reductase: BCGT_3263.
  Long-chain alcohol <=> Wax ester. Long-chain acyl-CoA + Long-chain alcohol <=> CoA + Wax ester (R13459, EC 2.3.1.75). Catalysed by wax synthase / diacylglycerol O-acyltransferase: BCGT_0703, BCGT_1256, BCGT_1581, BCGT_2107, BCGT_2315, BCGT_2937, BCGT_2938, BCGT_2982, BCGT_3100, BCGT_3247, BCGT_3343, BCGT_3598, BCGT_3604.
  Prunasin <=> Amygdalin. Prunasin + D-Glucose <=> Amygdalin + H2O (R02985, EC 3.2.1.21). Catalysed by beta-glucosidase: BCGT_3985.
  (S)-3-Hydroxybutanoyl-CoA <=> Crotonoyl-CoA. (S)-3-Hydroxybutanoyl-CoA <=> Crotonoyl-CoA + H2O (R03026, EC 4.2.1.17). Catalysed by enoyl-CoA hydratase: BCGT_0890, BCGT_1309, BCGT_2318, BCGT_2886; 3-hydroxyacyl-CoA dehydrogenase / enoyl-CoA hydratase / 3-hydroxybutyryl-CoA epimerase: BCGT_0665.
  (S)-2-Methylbutanoyl-CoA <=> 2-Methylbut-2-enoyl-CoA. (S)-2-Methylbutanoyl-CoA + Acceptor <=> 2-Methylbut-2-enoyl-CoA + Reduced acceptor (R03172, EC 1.3.8.5, 1.3.8.7). Catalysed by acyl-CoA dehydrogenase: BCGT_0789, BCGT_2994, BCGT_3932, BCGT_3955, BCGT_4033; short-chain 2-methylacyl-CoA dehydrogenase: BCGT_2338.
  Links (S)-2-Methylbutanoyl-CoA and CoA. (S)-2-Methylbutanoyl-CoA + Enzyme N6-(dihydrolipoyl)lysine <=> CoA + [Dihydrolipoyllysine-residue (2-methylpropanoyl)transferase] S-(2-methylbutanoyl)dihydrolipoyllysine (R03174, EC 2.3.1.168). Catalysed by 2-oxoisovalerate dehydrogenase E2 component (dihydrolipoyl transacylase): BCGT_2333.
  5-Phosphoribosylamine <=> 5'-Phosphoribosylglycinamide. ATP + 5-Phosphoribosylamine + Glycine <=> ADP + Orthophosphate + 5'-Phosphoribosylglycinamide (R04144, EC 6.3.4.13). Catalysed by phosphoribosylamine---glycine ligase: BCGT_0572.
  5'-Phosphoribosylglycinamide <=> 5'-Phosphoribosyl-N-formylglycinamide. 10-Formyltetrahydrofolate + 5'-Phosphoribosylglycinamide <=> Tetrahydrofolate + 5'-Phosphoribosyl-N-formylglycinamide (R04325, EC 2.1.2.2). Catalysed by phosphoribosylglycinamide formyltransferase 1: BCGT_0768.
  5'-Phosphoribosyl-N-formylglycinamide <=> 2-(Formamido)-N1-(5'-phosphoribosyl)acetamidine. ATP + 5'-Phosphoribosyl-N-formylglycinamide + L-Glutamine + H2O <=> ADP + Orthophosphate + 2-(Formamido)-N1-(5'-phosphoribosyl)acetamidine + L-Glutamate (R04463, EC 6.3.5.3). Catalysed by phosphoribosylformylglycinamidine synthase subunit PurS: BCGT_0587; phosphoribosylformylglycinamidine synthase subunit PurQ / glutaminase: BCGT_0588; phosphoribosylformylglycinamidine synthase subunit PurL: BCGT_0604.
  2-(Formamido)-N1-(5'-phosphoribosyl)acetamidine <=> Aminoimidazole ribotide. ATP + 2-(Formamido)-N1-(5'-phosphoribosyl)acetamidine <=> ADP + Orthophosphate + Aminoimidazole ribotide (R04208, EC 6.3.3.1). Catalysed by phosphoribosylformylglycinamidine cyclo-ligase: BCGT_0609.
  Aminoimidazole ribotide <=> 5-Carboxyamino-1-(5-phospho-D-ribosyl)imidazole. ATP + Aminoimidazole ribotide + HCO3- <=> ADP + Orthophosphate + 5-Carboxyamino-1-(5-phospho-D-ribosyl)imidazole (R07404, EC 6.3.4.18). Catalysed by 5-(carboxyamino)imidazole ribonucleotide synthase: BCGT_3142.
  1-(5-Phospho-D-ribosyl)-5-amino-4-imidazolecarboxylate <=> 1-(5'-Phosphoribosyl)-5-amino-4-(N-succinocarboxamide)-imidazole. ATP + 1-(5-Phospho-D-ribosyl)-5-amino-4-imidazolecarboxylate + L-Aspartate <=> ADP + Orthophosphate + 1-(5'-Phosphoribosyl)-5-amino-4-(N-succinocarboxamide)-imidazole (R04591, EC 6.3.2.6). Catalysed by phosphoribosylaminoimidazole-succinocarboxamide synthase: BCGT_0579.
  1-(5'-Phosphoribosyl)-5-amino-4-(N-succinocarboxamide)-imidazole <=> 1-(5'-Phosphoribosyl)-5-amino-4-imidazolecarboxamide. 1-(5'-Phosphoribosyl)-5-amino-4-(N-succinocarboxamide)-imidazole <=> Fumarate + 1-(5'-Phosphoribosyl)-5-amino-4-imidazolecarboxamide (R04559, EC 4.3.2.2). Catalysed by adenylosuccinate lyase: BCGT_0576.
  1-(5'-Phosphoribosyl)-5-amino-4-imidazolecarboxamide <=> 1-(5'-Phosphoribosyl)-5-formamido-4-imidazolecarboxamide. 10-Formyltetrahydrofolate + 1-(5'-Phosphoribosyl)-5-amino-4-imidazolecarboxamide <=> Tetrahydrofolate + 1-(5'-Phosphoribosyl)-5-formamido-4-imidazolecarboxamide (R04560, EC 2.1.2.3). Catalysed by phosphoribosylaminoimidazolecarboxamide formyltransferase / IMP cyclohydrolase: BCGT_0769.
  5'-Phosphoribosylglycinamide <=> 5'-Phosphoribosyl-N-formylglycinamide. Formate + ATP + 5'-Phosphoribosylglycinamide <=> ADP + Orthophosphate + 5'-Phosphoribosyl-N-formylglycinamide (R06974, EC 6.3.1.21). Catalysed by phosphoribosylglycinamide formyltransferase 2: BCGT_0159.
  (2S,3S)-3-Hydroxy-2-methylbutanoyl-CoA <=> 2-Methylacetoacetyl-CoA. (2S,3S)-3-Hydroxy-2-methylbutanoyl-CoA + NAD+ <=> 2-Methylacetoacetyl-CoA + NADH + H+ (R04203, EC 1.1.1.35). Catalysed by 3-hydroxyacyl-CoA dehydrogenase / enoyl-CoA hydratase / 3-hydroxybutyryl-CoA epimerase: BCGT_0665.
  (2S,3S)-3-Hydroxy-2-methylbutanoyl-CoA <=> 2-Methylbut-2-enoyl-CoA. (2S,3S)-3-Hydroxy-2-methylbutanoyl-CoA <=> 2-Methylbut-2-enoyl-CoA + H2O (R04204, EC 4.2.1.17). Catalysed by enoyl-CoA hydratase: BCGT_0890, BCGT_1309, BCGT_2318, BCGT_2886; 3-hydroxyacyl-CoA dehydrogenase / enoyl-CoA hydratase / 3-hydroxybutyryl-CoA epimerase: BCGT_0665.
  2-Octaprenyl-6-methoxy-1,4-benzoquinone <=> 2-Octaprenyl-3-methyl-6-methoxy-1,4-benzoquinone. 2-Octaprenyl-6-methoxy-1,4-benzoquinone + S-Adenosyl-L-methionine <=> 2-Octaprenyl-3-methyl-6-methoxy-1,4-benzoquinone + S-Adenosyl-L-homocysteine (R04990). Catalysed by demethylmenaquinone methyltransferase / 2-methoxy-6-polyprenyl-1,4-benzoquinol methylase: BCGT_0341.
  dTDP-6-deoxy-beta-L-talose <=> dTDP-L-rhamnose (R10279, EC 5.1.3.25). Catalysed by dTDP-L-rhamnose 4-epimerase: BCGT_0320.
  Very-long-chain acyl-CoA <=> Very-long-chain alpha-carboxyacyl-CoA. ATP + Very-long-chain acyl-CoA + HCO3- <=> ADP + Orthophosphate + Very-long-chain alpha-carboxyacyl-CoA (R13256, EC 6.4.1.-). Catalysed by acetyl-CoA/propionyl-CoA/long-chain acyl-CoA carboxylase, biotin carboxylase, biotin carboxyl carrier protein: BCGT_3149; propionyl-CoA/long-chain acyl-CoA carboxylase carboxyl transferase subunit: BCGT_3145; acyl-CoA carboxylase epsilon subunit: BCGT_3146.
  Links Long-chain (3R)-3-hydroxyacyl-[acyl-carrier protein] and Long-chain trans-2-enoyl-[acyl-carrier protein]. Long-chain (3R)-3-hydroxyacyl-[acyl-carrier protein] <=> Long-chain trans-2-enoyl-[acyl-carrier protein] + H2O (R13260, EC 4.2.1.-). Catalysed by meromycolic acid (3R)-3-hydroxyacyl-[acyl-carrier protein] dehydratase HadA: BCGT_0424; meromycolic acid (3R)-3-hydroxyacyl-[acyl-carrier protein] dehydratase HadB: BCGT_0425.
  Links Very-long-chain (3R)-3-hydroxyacyl-[acyl-carrier protein] and Very-long-chain 3-oxoacyl-[acyl-carrier protein]. Very-long-chain (3R)-3-hydroxyacyl-[acyl-carrier protein] + NADP+ <=> Very-long-chain 3-oxoacyl-[acyl-carrier protein] + NADPH + H+ (R13263, EC 1.1.1.-). Catalysed by meromycolic acid 3-oxoacyl-[acyl-carrier protein] reductase: BCGT_1321.
  Links Very-long-chain (3R)-3-hydroxyacyl-[acyl-carrier protein] and Very-long-chain trans-2-enoyl-[acyl-carrier protein]. Very-long-chain (3R)-3-hydroxyacyl-[acyl-carrier protein] <=> Very-long-chain trans-2-enoyl-[acyl-carrier protein] + H2O (R13264, EC 4.2.1.-). Catalysed by meromycolic acid (3R)-3-hydroxyacyl-[acyl-carrier protein] dehydratase HadA: BCGT_0424; meromycolic acid (3R)-3-hydroxyacyl-[acyl-carrier protein] dehydratase HadB: BCGT_0425.
  Links Very-long-chain acyl-[acyl-carrier protein] and Very-long-chain trans-2-enoyl-[acyl-carrier protein]. Very-long-chain acyl-[acyl-carrier protein] + NAD+ <=> Very-long-chain trans-2-enoyl-[acyl-carrier protein] + NADH + H+ (R13265, EC 1.3.1.118). Catalysed by meromycolic acid enoyl-[acyl-carrier protein] reductase: BCGT_1322.
  Meromycolic acid <=> Meromycoloyl-[acp Pks13]. ATP + Meromycolic acid + Acyl-carrier protein <=> AMP + Diphosphate + Meromycoloyl-[acp Pks13] (R13274, EC 6.2.1.-). Catalysed by fatty acyl-AMP ligase FadD32: BCGT_3663.
  Trehalose mycolic-beta-ketoester <=> Trehalose monomycolate. Trehalose monomycolate + NADP+ <=> Trehalose mycolic-beta-ketoester + NADPH + H+ (R13276). Catalysed by mycolic acid reductase: BCGT_2346.
  Trehalose monomycolate <=> Trehalose dimycolate + alpha,alpha-Trehalose. 2 Trehalose monomycolate <=> alpha,alpha-Trehalose + Trehalose dimycolate (R13277, EC 2.3.1.122). Catalysed by diacylglycerol O-acyltransferase / trehalose O-mycolyltransferase / mycolyltransferase Ag85: BCGT_1720, BCGT_3666, BCGT_3929.
  Trehalose dimycolate <=> Mycolic acid. Trehalose dimycolate + H2O <=> Mycolic acid + Trehalose monomycolate (R13279). Catalysed by trehalose dimycolate hydrolase: BCGT_3319.
  UDP-glucose <=> D-Glucose 1-phosphate. UTP + D-Glucose 1-phosphate <=> Diphosphate + UDP-glucose (R00289, EC 2.7.7.9). Catalysed by UTP--glucose-1-phosphate uridylyltransferase: BCGT_0809.
  UDP-glucose <=> Amylose. UDP-glucose + Amylose <=> UDP + Amylose (R00292, EC 2.4.1.11). Catalysed by glycogen synthase: BCGT_2878.
  Sucrose <=> D-Fructose. Sucrose + H2O <=> D-Fructose + D-Glucose (R00801, EC 3.2.1.20). Catalysed by alpha-glucosidase: BCGT_2305.
  UDP-glucose <=> alpha,alpha'-Trehalose 6-phosphate. UDP-glucose + alpha-D-Glucose 6-phosphate <=> UDP + alpha,alpha'-Trehalose 6-phosphate (R02737, EC 2.4.1.15). Catalysed by trehalose 6-phosphate synthase: BCGT_3354.
  alpha,alpha'-Trehalose 6-phosphate <=> alpha,alpha-Trehalose. alpha,alpha'-Trehalose 6-phosphate + H2O <=> alpha,alpha-Trehalose + Orthophosphate (R02778, EC 3.1.3.12). Catalysed by trehalose 6-phosphate phosphatase: BCGT_3248.
  (S)-3-Methyl-2-oxopentanoic acid + Enzyme N6-(lipoyl)lysine <=> [Dihydrolipoyllysine-residue (2-methylpropanoyl)transferase] S-(2-methylbutanoyl)dihydrolipoyllysine + CO2 (R04225, EC 1.2.4.4). Catalysed by 2-oxoisovalerate dehydrogenase E1 component subunit alpha: BCGT_2335; 2-oxoisovalerate dehydrogenase E1 component subunit beta: BCGT_2334.
  Prephytoene diphosphate <=> all-trans-Phytoene + Diphosphate (R07270, EC 2.5.1.32). Catalysed by 15-cis-phytoene synthase: BCGT_3270.
  Enzyme N6-(dihydrolipoyl)lysine + NAD+ <=> Enzyme N6-(lipoyl)lysine + NADH + H+ (R07618, EC 1.8.1.4). Catalysed by dihydrolipoyl dehydrogenase: BCGT_0236.
  Long-chain acyl-[acyl-carrier protein] + NAD+ <=> Long-chain trans-2-enoyl-[acyl-carrier protein] + NADH + H+ (R13261, EC 1.3.1.118). Catalysed by meromycolic acid enoyl-[acyl-carrier protein] reductase: BCGT_1322.

Other genes on the map:
  BCGT_0954: Pyruvate,phosphate dikinase [K01006; EC 2.7.9.1]
  BCGT_0317: 3-oxoacyl-(acyl carrier protein) synthase [K11608; EC 2.3.1.301]
  BCGT_3662: polyketide synthase 13 [K12437]

Modules complete in this genome:
  Valine/isoleucine biosynthesis, pyruvate => valine / 2-oxobutanoate => isoleucine (M00019)
  Cysteine biosynthesis, serine => cysteine (M00021)
  Histidine biosynthesis, PRPP => histidine (M00026)
  Glyoxylate cycle (M00012)
  Threonine biosynthesis, aspartate => homoserine => threonine (M00018)
  Leucine biosynthesis, 2-oxoisovalerate => 2-oxoisocaproate (M00432)
  Siroheme biosynthesis, glutamyl-tRNA => siroheme (M00846)
  dTDP-L-Rha biosynthesis, Glc-1P => dTDP-L-Rha (M00793)
  Ergothioneine biosynthesis, bacteria, histidine => ergothioneine (M01062)
  Ornithine-ammonia cycle (M00978)

Related pathways:
  Glycolysis / Gluconeogenesis; Citrate cycle (TCA cycle); Pentose phosphate pathway; Ascorbate and aldarate metabolism; Steroid biosynthesis; Ubiquinone and other terpenoid-quinone biosynthesis; Arginine biosynthesis; Purine metabolism; Alanine, aspartate and glutamate metabolism; Glycine, serine and threonine metabolism; Monobactam biosynthesis; Cysteine and methionine metabolism; Valine, leucine and isoleucine degradation; Valine, leucine and isoleucine biosynthesis; Lysine biosynthesis; Penicillin and cephalosporin biosynthesis; Histidine metabolism; Tryptophan metabolism; Phenylalanine, tyrosine and tryptophan biosynthesis; Novobiocin biosynthesis; Cyanoamino acid metabolism; Starch and sucrose metabolism; Streptomycin biosynthesis; Polyketide sugar unit biosynthesis; Acarbose and validamycin biosynthesis; Glycerophospholipid metabolism; alpha-Linolenic acid metabolism; Glyoxylate and dicarboxylate metabolism; Butanoate metabolism; Riboflavin metabolism; Pantothenate and CoA biosynthesis; Porphyrin metabolism; Terpenoid backbone biosynthesis; Carotenoid biosynthesis; Biosynthesis of various plant secondary metabolites; Biosynthesis of siderophore group nonribosomal peptides
